Thiamine metabolism in an organism that the file does not name
Subsystem of Bacteroides_vulgatus (ChildrenGutMicrobialGEMs), a genome-scale metabolic model of an organism that the file does not name. It holds 6 reactions.

- H+ + Glyceraldehyde3-phosphate + Pyruvate -> CO2 + 1-deoxy-D-xylulose5-phosphate in the cytosol. 1-Deoxy-D-xylulose-5-phosphate pyruvate-lyase (carboxylating) (EC 2.2.1.7), no gene assigned.
- ATP + Toxopyrimidine <-> ADP + 4-Amino-5-phosphomethyl-2-methylpyrimidine in the cytosol. ATP:4-amino-5-hydroxymethyl-2-methylpyrimidine 5-phosphotransferase (EC 2.7.1.49), no gene assigned.
- ATP + 4-Amino-5-phosphomethyl-2-methylpyrimidine <-> ADP + 4-Amino-2-methyl-5-diphosphomethylpyrimidine in the cytosol. ATP:4-amino-2-methyl-5-phosphomethylpyrimidine phosphotransferase (EC 2.7.4.7), no gene assigned.
- H+ + 4-Methyl-5--2-phosphoethyl-thiazole + 4-Amino-2-methyl-5-diphosphomethylpyrimidine <-> PPi + Thiamine phosphate in the cytosol. 2-Methyl-4-amino-5-hydroxymethylpyrimidine-diphosphate:4-methyl-5- (EC 2.5.1.3), no gene assigned.
- ATP + Thiamine phosphate <-> ADP + TPP in the cytosol. ATP:thiamin-phosphate phosphotransferase (EC 2.7.4.16), no gene assigned.
- ATP + Thiamin <-> AMP + TPP in the cytosol. ATP:thiamin pyrophosphotransferase (EC 2.7.6.2), no gene assigned.